Path2Models BMID000000140467: Xylene degradation
Organism: Marinomonas mediterranea (strain ATCC 700492 / JCM 21426 / NBRC 103028 / MMB-1)
18 reactions and 12 genes.
The model assigns no subsystems; reactions are grouped by the KEGG pathway of their KEGG reaction, so a group may be only a fragment of its pathway. Arrows are two-way because the pipeline did not curate directions.

1. R05297, EC 4.2.1.132, 4.2.1.80
   2-Hydroxy-cis-hex-2,4-dienoate + H2O <=> 4-hydroxy-2-oxohexanoate  (intracellular)

2. R05298, EC 4.1.3.-, 4.1.3.39
   pyruvate + propanal <=> 4-hydroxy-2-oxohexanoate  (intracellular)

3. R05290, EC 1.14.12.-, 1.14.12.10
   H(+) + NADH(2-) + p-toluate + dioxygen <=> cis-1,2-dihydroxy-4-methylcyclohexa-3,5-diene-1-carboxylate + NAD(+)  (intracellular)
   Genes: Marme_1559 or Marme_1560 or Marme_1561

4. R05291, EC 1.14.12.-
   H(+) + p-toluate + dioxygen + NADPH <=> cis-1,2-dihydroxy-4-methylcyclohexa-3,5-diene-1-carboxylate + NADP(+)  (intracellular)
   Genes: Marme_1559 or Marme_1560 or Marme_1561

5. cis-1,2-Dihydroxy-4-methylcyclohexa-3,5-diene-1-carboxylate:NAD+ oxidoreductase (decarboxylating), EC 1.3.1.67
   H(+) + NADH(2-) + CO(2) + 4-methylcatechol <=> H(+) + cis-1,2-dihydroxy-4-methylcyclohexa-3,5-diene-1-carboxylate + NAD(+)  (intracellular)
   Genes: Marme_1558

6. cis-1,2-Dihydroxy-4-methylcyclohexa-3,5-diene-1-carboxylate:NADP+ oxidoreductase (decarboxylating), EC 1.3.1.67
   CO(2) + NADPH + 4-methylcatechol <=> cis-1,2-dihydroxy-4-methylcyclohexa-3,5-diene-1-carboxylate + NADP(+)  (intracellular)
   Genes: Marme_1558

7. R05664, EC 1.2.1.28, 1.2.1.7
   H2O + m-tolualdehyde + NADP(+) <=> H(+) + H(+) + m-toluate + NADPH  (intracellular)
   Genes: Marme_4049

8. R05665, EC 1.14.12.-, 1.14.12.10
   H(+) + NADH(2-) + dioxygen + m-toluate <=> NAD(+) + 1,2-Dihydroxy-3-methylcyclohexa-3,5-dienecarboxylate  (intracellular)
   Genes: Marme_1559 or Marme_1560 or Marme_1561

9. 1,6-dihydroxy-5-methylcyclohexa-2,4-dienecarboxylate:NAD+ oxidoreductase (decarboxylating), EC 1.3.1.-
   H(+) + NAD(+) + 1,2-Dihydroxy-3-methylcyclohexa-3,5-dienecarboxylate <=> H(+) + NADH(2-) + 3-methylcatechol + CO(2)  (intracellular)
   Genes: Marme_1558

10. 1,2-Dihydroxy-6-methylcyclohexa-3,5-dienecarboxylate:NAD+ oxidoreductase (decarboxylating), EC 1.3.1.68
   1,6-dihydroxy-2-methylcyclohexa-2,4-diene-1-carboxylate + NAD(+) <=> NADH(2-) + 3-methylcatechol + CO(2)  (intracellular)
   Genes: Marme_1558

11. R05428, EC 1.14.12.-
   H(+) + NADH(2-) + dioxygen + o-toluate <=> 1,6-dihydroxy-2-methylcyclohexa-2,4-diene-1-carboxylate + NAD(+)  (intracellular)
   Genes: Marme_1559 or Marme_1560 or Marme_1561

12. 4-Methylbenzyl alcohol:NAD+ oxidoreductase, EC 1.1.1.90
   H(+) + NADH(2-) + p-tolualdehyde <=> 4-methylbenzyl alcohol + NAD(+)  (intracellular)
   Genes: Marme_3836 or MetaCyc_GCPW_3935_MONOMER

13. R05347, EC 1.1.1.90
   H(+) + NADH(2-) + m-tolualdehyde <=> 3-methylbenzyl alcohol + NAD(+)  (intracellular)
   Genes: Marme_3836 or MetaCyc_GCPW_3935_MONOMER

14. R05348, EC 1.1.1.90
   H(+) + NADH(2-) + o-tolualdehyde <=> 2-Methylbenzyl alcohol + NAD(+)  (intracellular)
   Genes: Marme_3836

15. R05247, EC 1.13.11.-, 1.14.12.-
   H(+) + NADH(2-) + dioxygen + p-cumate <=> cis-5,6-dihydroxy-4-isopropylcyclohexa-1,3-dienecarboxylate + NAD(+)  (intracellular)
   Genes: Marme_2406

16. acetaldehyde:NAD+ oxidoreductase (CoA-acetylating), EC 1.2.1.10
   H(+) + NADH(2-) + acetyl-CoA(4-) <=> CoA + acetaldehyde + NAD(+)  (intracellular)
   Genes: MetaCyc_GCPW_965_MONOMER or MetaCyc_GCPW_1352_MONOMER or MetaCyc_GCPW_2258_MONOMER or MetaCyc_GCPW_3888_MONOMER

17. R05663, EC 1.2.1.28, 1.2.1.7
   H2O + NADP(+) + o-tolualdehyde <=> H(+) + H(+) + NADPH + o-toluate  (intracellular)
   Genes: Marme_4049

18. p-Methylbenzaldehyde:NADP+ oxidoreductase, EC 1.2.1.28, 1.2.1.7
   H2O + p-tolualdehyde + NADP(+) <=> H(+) + H(+) + p-toluate + NADPH  (intracellular)
   Genes: Marme_4049

Genes: Marme_1559, Marme_1560, Marme_1561, Marme_1558, Marme_4049, Marme_3836, MetaCyc_GCPW_3935_MONOMER, Marme_2406, MetaCyc_GCPW_965_MONOMER, MetaCyc_GCPW_1352_MONOMER, MetaCyc_GCPW_2258_MONOMER, MetaCyc_GCPW_3888_MONOMER